One subsystem of GCA_000011065.1 (dienerlab/2026_strain_course), a genome-scale metabolic model of an organism or community that the file does not name: 11 reactions and 6 genes.

1. (2R,3S)-3-methylmalate:NAD+ oxidoreductase, EC 1.1.1.85
   NAD + D-erythro-3-Methylmalate -> CO2 + NADH + 2-Oxobutyrate  (cytosol)
   Genes: AE015928_1_1906

2. L-Leucine:2-oxoglutarate aminotransferase, EC 2.6.1.42
   2-Oxoglutarate + L-Leucine <-> L-Glutamate + 4MOP  (cytosol)
   Genes: AE015928_1_3994

3. L-Valine:2-oxoglutarate aminotransferase, EC 2.6.1.42
   2-Oxoglutarate + L-Valine <-> L-Glutamate + 3-Methyl-2-oxobutanoate  (cytosol)
   Genes: AE015928_1_3994

4. L-Isoleucine:2-oxoglutarate aminotransferase, EC 2.6.1.42
   2-Oxoglutarate + L-Isoleucine <-> L-Glutamate + 3MOP  (cytosol)
   Genes: AE015928_1_3994

5. acetyl-CoA:3-methyl-2-oxobutanoate C-acetyltransferase (thioester-hydrolysing, carboxymethyl-forming), EC 2.3.3.13
   H2O + Acetyl-CoA + 3-Methyl-2-oxobutanoate -> H+ + CoA + 2-Isopropylmalate  (cytosol)
   Genes: AE015928_1_1907 or AE015928_1_1910

6. 2-Isopropylmalate hydro-lyase, EC 4.2.1.33
   2-Isopropylmalate <-> H2O + 2-Isopropylmaleate  (cytosol)
   Genes: AE015928_1_1908 and AE015928_1_1909

7. 3-Isopropylmalate hydro-lyase, EC 4.2.1.33
   3-Isopropylmalate <-> H2O + 2-Isopropylmaleate  (cytosol)
   Genes: AE015928_1_1908 and AE015928_1_1909

8. 3-isopropylmalate dehydratase, EC 4.2.1.33
   2-Isopropylmalate <-> 3-Isopropylmalate  (cytosol)
   Genes: AE015928_1_1908 and AE015928_1_1909

9. 3-Isopropylmalate:NAD+ oxidoreductase, EC 1.1.1.85
   NAD + 3-Isopropylmalate <-> H+ + NADH + 2-isopropyl-3-oxosuccinate  (cytosol)
   Genes: AE015928_1_1906

10. 2-Oxo-4-methyl-3-carboxypentanoate decarboxylation, EC 1.1.1.85
   H+ + 2-isopropyl-3-oxosuccinate -> CO2 + 4MOP  (cytosol)

11. 3-isopropylmalate dehydrogenase, EC 1.1.1.85
   NAD + 3-Isopropylmalate -> CO2 + NADH + 4MOP  (cytosol)
   Genes: AE015928_1_1906

Genes: AE015928_1_1906, AE015928_1_3994, AE015928_1_1907, AE015928_1_1910, AE015928_1_1908, AE015928_1_1909

Subsystem: L-leucine biosynthesis